Cardiolipin Biosynthesis CL(10:0/10:0/12:0/26:0) (PW003502)

Organism: Saccharomyces cerevisiae S288C
Source: YMDB

Reactions of these enzymes among the pathway's metabolites:
1. PA(10:0/10:0) + Hydrogen Ion + Cytidine triphosphate => Pyrophosphate + CDP-DG(10:0/10:0); enzyme: Phosphatidate cytidylyltransferase (CDS1), Phosphatidate cytidylyltransferase, mitochondrial (TAM41)
2. CDP-DG(10:0/10:0) + Glycerol 3-phosphate => PGP(10:0/10:0) + hydron + Cytidine monophosphate; enzyme: CDP-diacylglycerol--glycerol-3-phosphate 3-phosphatidyltransferase (PGS1)
3. PGP(10:0/10:0) + water => phosphate + PG(10:0/10:0); enzyme: Phosphatidylglycerophosphatase GEP4, mitochondrial (GEP4)
4. PG(10:0/10:0) + CDP-DG(12:0/26:0) => Cytidine monophosphate + Hydrogen Ion + CL(10:0/10:0/12:0/26:0); enzyme: Cardiolipin synthase (CRD1)
5. CL(10:0/10:0/12:0/26:0) => 1-MLCL(0:0/10:0/12:0/26:0); enzyme: Cld1p (N1P9W4)
6. 2-MLCL(10:0/12:0/26:0/0:0) => CL(10:0/10:0/12:0/26:0); enzyme: Taz1p (N1NWI7)

Proteins:
Probable 1-acyl-sn-glycerol-3-phosphate acyltransferase (SLC1, YDL052C, P33333); Glycerol-3-phosphate O-acyltransferase 1 (GPT1, YBL011W, P32784); Glycerol-3-phosphate O-acyltransferase 2 (GPT2, YKR067W, P36148); Lysophospholipid acyltransferase (ALE1, YOR175C, Q08548); CDP-diacylglycerol--glycerol-3-phosphate 3-phosphatidyltransferase (PGS1, YCL004W, P25578); Phosphatidate cytidylyltransferase (CDS1, YBR029C, P38221); Cardiolipin synthase (CRD1, YDL142C, Q07560); Lipase 5 (TGL5, YOR081C, Q12043); Lipase 4 (TGL4, YKR089C, P36165); Phosphatidylglycerophosphatase GEP4, mitochondrial (GEP4, YHR100C, P38812); Taz1p (N1NWI7); Cld1p (N1P9W4); Mitochondrial distribution and morphology protein 35 (MDM35, YKL053C-A, O60200); Mitochondrial distribution and morphology protein 10 (MDM10, YAL010C, P18409); Maintenance of mitochondrial morphology protein 1 (MMM1, YLL006W, P41800); Mitochondrial distribution and morphology protein 34 (MDM34, YGL219C, P53083); Phosphatidate cytidylyltransferase, mitochondrial (TAM41, YGR046W, P53230); Protein UPS1, mitochondrial (UPS1, YLR193C, Q05776); Lysophosphatidic acid:oleoyl-CoA acyltransferase 1 (LOA1, YPR139C, Q06508); Mitochondrial distribution and morphology protein 12 (MDM12, YOL009C, Q92328)

Metabolites:
Coenzyme A; Glycerol 3-phosphate; Pyrophosphate; LPA(16:0/0:0); Cytidine triphosphate; Palmityl-CoA; Dihydroxyacetone phosphate; Cytidine monophosphate; NADPH; NADP; hexadec-2-enoyl-CoA; palmitoyl-CoA; hydron; water; phosphate; PA(16:0/16:1(9Z)); CL(10:0/10:0/12:0/26:0); 1-MLCL(0:0/10:0/12:0/26:0); 2-MLCL(10:0/12:0/26:0/0:0); CDP-DG(10:0/10:0); CDP-DG(12:0/26:0); PA(10:0/10:0); Glycerone phosphate; PG(10:0/10:0); PGP(10:0/10:0)